One subsystem of AGORA2 Edwardsiella tarda DT, a genome-scale metabolic model of Edwardsiella tarda DT, version 2.01: 10 reactions and 23 genes.

1. D-Glutamate hydro-lyase (cyclizing)
   D-Glutamate ⇌ 5-Oxo-D-proline + H2O  (cytosol)
   Genes: ETDT_RS09330

2. glutamate racemase, EC 5.1.1.3
   D-Glutamate ⇌ L-glutamate  (cytosol)
   Genes: (WP_035603061.1 or ETDT_RS04610) or (WP_035607840.1 or ETDT_RS17020)

3. ATP:L-glutamate 1-phosphotransferase
   ATP + L-glutamate + H+ ⇌ ADP + L-Glutamyl 1-phosphate  (cytosol)
   Genes: ETDT_RS07120 or pgk

4. Glutamine Synthetase, EC 6.3.1.2
   ATP + L-glutamate + Ammonium → ADP + L-glutamine + H+ + phosphate  (cytosol)
   Genes: glnA or ETDT_RS11105

5. glutaminase, EC 1.4.1.13, 1.4.7.1, 3.5.1.2, 3.5.1.38, 4.3.3.6, 6.3.4.2, 6.3.5.2, 6.3.5.4, 6.3.5.5
   L-glutamine + H2O → L-glutamate + Ammonium  (cytosol)
   Genes: (ETDT_RS07550 or ETDT_RS15075 or WP_035604108.1 or WP_035607110.1) or ETDT_RS11380

6. Glutamate Decarboxylase, EC 4.1.1.15
   L-glutamate + H+ → 4-Aminobutanoate + CO2  (cytosol)
   Genes: (WP_035604102.1 or WP_071523901.1 or ETDT_RS07540) or WP_005296321.1

7. glutamate dehydrogenase (NADP), EC 1.4.1.4
   L-glutamate + H2O + NADP+ ⇌ 2-Oxoglutarate + H+ + NADPH + Ammonium  (cytosol)
   Genes: ETDT_RS04235

8. L-Glutamate:NADP+ oxidoreductase (transaminating), EC 1.4.1.13
   2 L-glutamate + NADP+ ⇌ 2-Oxoglutarate + L-glutamine + H+ + NADPH  (cytosol)
   Genes: ETDT_RS08945 and (ETDT_RS08940 or ETDT_RS14720)

9. 1-pyrroline-5-carboxylate dehydrogenase, EC 1.5.1.12
   1-Pyrroline-5-carboxylate + 2 H2O + NAD+ → L-glutamate + H+ + NADH  (cytosol)
   Genes: ETDT_RS00920

10. 1-pyrroline-5-carboxylate dehydrogenase, EC 1.5.1.12
   L-Glutamate 5-semialdehyde + H2O + NAD+ → L-glutamate + 2 H+ + NADH  (cytosol)
   Genes: ETDT_RS00920

Genes: ETDT_RS07120, pgk, glnA, ETDT_RS11105, WP_035604102.1, WP_071523901.1, ETDT_RS07540, WP_005296321.1, ETDT_RS04235, ETDT_RS09330, ETDT_RS07550, ETDT_RS15075, WP_035604108.1, WP_035607110.1, ETDT_RS11380, ETDT_RS08945, ETDT_RS08940, ETDT_RS14720, WP_035603061.1, ETDT_RS04610, WP_035607840.1, ETDT_RS17020, ETDT_RS00920

Subsystem: Glutamate metabolism